Lactobacillus brevis subsp gravesensis ATCC 27305 (princebaban11-AxcGod/Cognibiota_Insilico): Folate Metabolism
Organism: Levilactobacillus brevis
12 reactions and 12 genes.
The model file names no subsystems; reactions are grouped by the subsystem or pathway that their identifiers have in BiGG, VMH, KEGG or MetaCyc, so a group may be only a fragment of its pathway.

1. Methylenetetrahydrofolate reductase NADPH2
   NADP+ + 5-Methyltetrahydrofolate ⇌ H+ + NADPH + 5,10-Methylenetetrahydrofolate  (cytosol)
   Genes: 525310.3.peg.176

2. Methylenetetrahydrofolate Dehydrogenase (NADP), EC 1.5.1.5
   5,10-Methylenetetrahydrofolate + NADP+ ⇌ 5,10-Methenyltetrahydrofolate + NADPH  (cytosol)
   Genes: 525310.3.peg.2357

3. Methenyltetrahydrofolate Cyclohydrolase, EC 1.5.1.15, 3.5.4.9
   H2O + 5,10-Methenyltetrahydrofolate ⇌ 10-Formyltetrahydrofolate + H+  (cytosol)
   Genes: 525310.3.peg.2233 or 525310.3.peg.2357

4. Folylpolyglutamate Synthetase (10Fthf)
   10-Formyltetrahydrofolate + ATP-energy + 4 L-glutamate → 10-formyltetrahydrofolate-[Glu](5) + ADP + H+ + 3 H2O + phosphate  (cytosol)
   Genes: 525310.3.peg.2046 or 525310.3.peg.2246

5. Dihydrofolate reductase
   7,8-Dihydrofolate + NADP+ ⇌ Folate + NADPH  (cytosol)
   Genes: 525310.3.peg.2200

6. TetrahydrofolateL-glutamate gamma-ligase (ADP-forming), EC 6.3.2.17
   ATP-energy + L-glutamate + 5,6,7,8-Tetrahydrofolate → ADP + H+ + phosphate + Tetrahydrofolyl-[Glu](2)  (cytosol)
   Genes: 525310.3.2046_11_19.peg or 525310.3.2246_11_19.peg

7. 5-Formethyltetrahydrofolate Cyclo-Ligase, EC 6.3.3.2
   5-formyltetrahydrofolate(2-) + ATP-energy → ADP + 5,10-Methenyltetrahydrofolate + phosphate  (cytosol)
   Genes: 525310.3.peg.2378

8. 2-amino-4-hydroxy-6-hydroxymethyldihydropteridine diphosphokinase
   2-Amino-4-hydroxy-6-hydroxymethyl-7,8-dihydropteridine + ATP-energy → 2-Amino-4-hydroxy-6-hydroxymethyl-7,8-dihydropteridine diphosphate + AMP + H+  (cytosol)
   Genes: 525310.3.2245_1.peg

9. Dihydropteroate synthase, EC 2.5.1.15
   2-Amino-4-hydroxy-6-hydroxymethyl-7,8-dihydropteridine diphosphate + 4-Aminobenzoate → Dihydropteroate + Diphosphate  (cytosol)
   Genes: 525310.3.2247.peg

10. Alkaline phosphatase (Dihydroneopterin), EC 3.1.3.1
   7,8-dihydroneopterin 3-triphosphate(4-) + 3 H2O → Dihydroneopterin + 2 H+ + 3 phosphate  (cytosol)

11. Formate-Tetrahydrofolate Ligase
   ATP-energy + Formate + 5,6,7,8-Tetrahydrofolate → 10-Formyltetrahydrofolate + ADP + phosphate  (cytosol)
   Genes: 525310.3.peg.2233

12. Meso-diaminopimelate D-dehydrogenase
   Meso-2,6-Diaminoheptanedioate + H2O + NADP+ ⇌ H+ + L-2-Amino-6-oxopimelate + NADPH + Ammonium  (cytosol)
   Genes: 525310.3.1531.peg